Transport in an organism or community that the file does not name
Subsystem of 1496.3138.PATRIC.KEGGprot.bhi (csbl/cdifficile_diet_interactions), a genome-scale metabolic model of an organism or community that the file does not name. It holds 41 reactions.
The model file names no subsystems; reactions are grouped by the subsystem or pathway that their identifiers have in BiGG, VMH, KEGG or MetaCyc, so a group may be only a fragment of its pathway.

reaction | equation | compartment | EC | gene rule | PMID
rxn32502_c: - | L-Glutamate [extracellular] + L-Proline [extracellular] <-> L-Glutamate [cytosol] + L-Proline [cytosol] | several | - | - | -
rxn13231_c: Aspartate-glutamate transporter | L-Glutamate [extracellular] + L-Aspartate [extracellular] <-> L-Glutamate [cytosol] + L-Aspartate [cytosol] | several | - | - | -
rxn08233_c: Chloride/Proton Antiport | 2 Cl- [extracellular] + H+ [extracellular] <-> H+ [cytosol] + 2 Cl- [cytosol] | several | - | - | -
rxn10867_c: Nicotinamide Transport | Nicotinamide [extracellular] <-> Nicotinamide [cytosol] | several | - | - | -
rxn05616_c: magnesium transport in/out via permease (no H+) | Mg [extracellular] <-> Mg [cytosol] | several | 1.A.35.-.- | - | -
rxn05222_c: tryptophan uptake | L-Tryptophan [extracellular] <-> L-Tryptophan [cytosol] | several | - | - | -
rxn09339_c: L-tyrosine transport via diffusion (extracellular to periplasm) | L-Tyrosine [extracellular] <-> L-Tyrosine [cytosol] | several | - | - | -
rxn09275_c: sucrose transport transport via diffusion (extracellular to periplasm) | Sucrose [extracellular] <-> Sucrose [cytosol] | several | - | - | -
rxn08747_c: L-isoleucine transport via diffusion (extracellular to periplasm) | L-Isoleucine [extracellular] <-> L-Isoleucine [cytosol] | several | - | - | -
rxn30532_c: Trithionate Reductase | Ubiquinol-8 [extracellular] + Trithionate [extracellular] <-> Sulfite [cytosol] + H2S2O3 [cytosol] + Ubiquinone-8 [cytosol] | several | - | - | -
rxn10604_c: sulfate transport exchange via proton symport | Sulfite [extracellular] + H+ [extracellular] <-> H+ [cytosol] + Sulfite [cytosol] | several | - | - | -
rxn46214_c: Cotransport of L-leucine and H+ | 2 L-Leucine [extracellular] + 2 H+ [extracellular] <-> 2 L-Leucine [cytosol] + 2 H+ [cytosol] | several | - | - | -
rxn08186_c: calcium (Ca+2) transport via diffusion (extracellular to periplasm) | Ca2+ [extracellular] <-> Ca2+ [cytosol] | several | - | - | -
rxn08879_c: Mannose-6-phosphate transport via phosphate antiport (periplasm) | D-mannose-6-phosphate [extracellular] + 2 Phosphate [extracellular] <-> 2 Phosphate [cytosol] + D-mannose-6-phosphate [cytosol] | several | - | - | -
rxn05676_c: MAN6P transport in/out via proton symport | D-mannose-6-phosphate [extracellular] + H+ [extracellular] <-> H+ [cytosol] + D-mannose-6-phosphate [cytosol] | several | - | - | -
rxn29888_c: Folate Transport (Plasma Membrane) | Folate [extracellular] <-> Folate [cytosol] | several | - | - | -
rxn29122_c: TRANS-RXN0-240.cp | BIOT [extracellular] <-> BIOT [cytosol] | several | - | - | -
rxn40745_c: Cotransport of L-phenylalanine and H+ | 2 L-Phenylalanine [extracellular] + 2 H+ [extracellular] <-> 2 L-Phenylalanine [cytosol] + 2 H+ [cytosol] | several | - | - | -
rxn08982_c: sodium proton antiporter (H:NA is 1.5) (periplasm) | 3 H+ [extracellular] + 2 Na+ [extracellular] <-> 3 H+ [cytosol] + 2 Na+ [cytosol] | several | - | - | -
rxn08856_c: L-lysine transport via diffusion (extracellular to periplasm) | L-Lysine [extracellular] <-> L-Lysine [cytosol] | several | - | - | -
rxn26298_c: RXN0-5267.cp | 4 H+ [extracellular] <-> 4 H+ [cytosol] | several | - | - | -
rxn09018_c: nitrite Reductase (Ubiquinole-8, periplasm) | H+ [extracellular] + Nitrite [extracellular] + 3 Ubiquinol-8 [extracellular] -> 2 H2O [cytosol] + NH3 [cytosol] + 3 Ubiquinone-8 [cytosol] | several | - | - | -
rxn08241_c: cobalt (Co+2) transport via diffusion (extracellular to periplasm) | Co2+ [extracellular] <-> Co2+ [cytosol] | several | - | - | -
rxn05245_c: Trans-Rxnbwi-115362.Ce.Maizeexp.Val_Val | L-Valine [extracellular] <-> L-Valine [cytosol] | several | - | - | -
rxn13097_c: Vitamin B6 Transport (Plasma Membrane) | Pyridoxol [extracellular] <-> Pyridoxol [cytosol] | several | - | - | -
rxn08947_c: manganese transport in via permease (no H+) | Mn2+ [extracellular] <-> Mn2+ [cytosol] | several | - | - | -
rxn08155_c: L-arginine transport via diffusion (extracellular to periplasm) | L-Arginine [extracellular] <-> L-Arginine [cytosol] | several | - | - | -
rxn27379_c: sodium independent glutamine/arginine exchange | L-Arginine [extracellular] + L-Glutamine [extracellular] <-> L-Arginine [cytosol] + L-Glutamine [cytosol] | several | - | - | -
rxn44825_c: Cotransport of L-histidine and H+ | 2 L-Histidine [extracellular] + 2 H+ [extracellular] <-> 2 H+ [cytosol] + 2 L-Histidine [cytosol] | several | - | - | -
rxn08267_c: cytosine transport via diffusion (extracellular to periplasm) | Cytosine [extracellular] <-> Cytosine [cytosol] | several | - | - | -
rxn05224_c: Riboflavin permease | Riboflavin [extracellular] <-> Riboflavin [cytosol] | several | - | - | -
rxn08738_c: Hypoxanthine transport (periplasm) | HYXN [extracellular] <-> HYXN [cytosol] | several | - | - | -
rxn09166_c: Pantothenate transport via diffusion (extracellular to periplasm) | PAN [extracellular] <-> PAN [cytosol] | several | - | - | -
rxn47471_c: Cotransport of L-methionine and H+ | 2 L-Methionine [extracellular] + 2 H+ [extracellular] <-> 2 L-Methionine [cytosol] + 2 H+ [cytosol] | several | - | - | -
rxn42988_c: Cotransport of L-serine and H+ | 2 L-Serine [extracellular] + 2 H+ [extracellular] <-> 2 L-Serine [cytosol] + 2 H+ [cytosol] | several | - | - | -
rxn42058_c: Cotransport of L-glycine and H+ | 2 Glycine [extracellular] + 2 H+ [extracellular] <-> 2 Glycine [cytosol] + 2 H+ [cytosol] | several | - | - | -
rxn47859_c: Cotransport of L-alanine and H+ | 2 L-Alanine [extracellular] + 2 H+ [extracellular] <-> 2 L-Alanine [cytosol] + 2 H+ [cytosol] | several | - | - | -
rxn08612_c: D-glucose transport via PEP:Pyr PTS (periplasm) | D-Glucose [extracellular] + Phosphoenolpyruvate [cytosol] -> Pyruvate [cytosol] + D-glucose-6-phosphate [cytosol] | several | - | - | -
rxn05508_c: Trans-Rxnbwi-115637.Ce.Maizeexp.Asn_Asn | H+ [extracellular] + L-Asparagine [extracellular] <-> H+ [cytosol] + L-Asparagine [cytosol] | several | - | - | -
rxn05300_c: Trans-Rxnbwi-115637.Ce.Maizeexp.Thr_Thr | H+ [extracellular] + L-Threonine [extracellular] <-> H+ [cytosol] + L-Threonine [cytosol] | several | - | - | -
rxn47074_c: Cotransport of L-cysteine and H+ | 2 H+ [extracellular] + 2 L-Cysteine [extracellular] <-> 2 H+ [cytosol] + 2 L-Cysteine [cytosol] | several | - | - | -